S60_minglc_871_04-11-2021 (andreas-wagner-uzh/community-assembly-2022): Reactions with no subsystem (part 1 of 3)
Organism: an organism or community that the file does not name
723 reactions.

- H2O + dGMP → Phosphate + Deoxyguanosine in the periplasm. ijo1366_ECOLI_1233_NTD8pp, no gene assigned.
- O2 + 4 Fe2+ + 4 H+ → 2 H2O + 4 fe3 in the periplasm. ijo1366_ECOLI_1177_FEROpp, no gene assigned.
- H2O + O2 + peamn → h2o2 + pacald + nh4 in the periplasm. ijo1366_ECOLI_1274_PEAMNOpp, no gene assigned.
- H2O + gln-L → glu-L + nh4 in the periplasm. ijo1366_ECOLI_1251_GLUNpp, no gene assigned.
- H2O + dcmp → Phosphate + dcyt in the periplasm. ijo1366_ECOLI_1232_NTD3pp, no gene assigned.
- H2O + pe180 → 2agpe180 + H+ + ocdca in the periplasm. ijo1366_ECOLI_1308_PLIPA1E180pp, no gene assigned.
- H2O + glyc2p → Phosphate + glyc in the periplasm. ijo1366_ECOLI_1252_G2PPpp, no gene assigned.
- 2 pg140 ⇌ glyc + clpn140 in the periplasm. ijo1366_ECOLI_1169_CLPNS140pp, no gene assigned.
- 2 pg141 ⇌ glyc + clpn141 in the periplasm. ijo1366_ECOLI_1170_CLPNS141pp, no gene assigned.
- 2 pg180 ⇌ glyc + clpn180 in the periplasm. ijo1366_ECOLI_1173_CLPNS180pp, no gene assigned.
- 2 pg120 ⇌ glyc + clpn120 in the periplasm. ijo1366_ECOLI_1168_CLPNS120pp, no gene assigned.
- 2 pg181 ⇌ glyc + clpn181 in the periplasm. ijo1366_ECOLI_1174_CLPNS181pp, no gene assigned.
- 2 pg161 ⇌ glyc + clpn161 in the periplasm. ijo1366_ECOLI_1172_CLPNS161pp, no gene assigned.
- 2 pg160 ⇌ glyc + clpn160 in the periplasm. ijo1366_ECOLI_1171_CLPNS160pp, no gene assigned.
- H2O + clpn160 → H+ + pa160 + pg160 in the periplasm. ijo1366_ECOLI_1222_CLPNH160pp, no gene assigned.
- H2O + pa160 → 12dgr160 + Phosphate in the periplasm. ijo1366_ECOLI_1285_PAPA160pp, no gene assigned.
- H2O + pa160 → 1hdecg3p + H+ + hdca in the periplasm. ijo1366_ECOLI_1286_PLIPA2A160pp, no gene assigned.
- 1hdecg3p + H2O → H+ + glyc3p + hdca in the periplasm. ijo1366_ECOLI_1196_LPLIPAL1A160pp, no gene assigned.
- H2O + pa160 → 2hdecg3p + hdca in the periplasm. ijo1366_ECOLI_1287_PLIPA1A160pp, no gene assigned.
- H2O + pg160 → 1agpg160 + H+ + hdca in the periplasm. ijo1366_ECOLI_1317_PLIPA2G160pp, no gene assigned.
- 1agpg160 + H2O → H+ + hdca + g3pg in the periplasm. ijo1366_ECOLI_1190_LPLIPAL1G160pp, no gene assigned.
- H2O + g3pg → H+ + glyc3p + glyc in the periplasm. ijo1366_ECOLI_1245_GPDDA4pp, no gene assigned.
- H2O + pg160 → 2agpg160 + H+ + hdca in the periplasm. ijo1366_ECOLI_1318_PLIPA1G160pp, no gene assigned.
- 0.000223 2-Demethylmenaquinol 8 [cytosol] + 2.5e-05 [2Fe-2S] iron-sulfur cluster [cytosol] + 0.000248 [4Fe-4S] iron-sulfur cluster [cytosol] + 48.7529 H2O [cytosol] + 54.12 ATP [cytosol] + 0.001787 NAD [cytosol] + 4.5e-05 NADH [cytosol] + 0.000335 NADPH [cytosol] + 0.000112 NADP [cytosol] + 0.000168 CoA [cytosol] + 0.000223 FAD [cytosol] + 0.000223 Pyridoxal phosphate [cytosol] + 0.000223 S-Adenosyl-L-methionine [cytosol] + 0.006388 Fe2+ [cytosol] + 0.000279 Acetyl-CoA [cytosol] + 0.255712 L-Glutamate [cytosol] + 0.000223 Heme [cytosol] + 0.000658 Manganese [cytosol] + 0.595297 Glycine [cytosol] + 0.000324 Zn2+ [cytosol] + 0.499149 L-Alanine [cytosol] + 0.209121 GTP [cytosol] + 0.333448 L-Lysine [cytosol] + 0.234232 L-Aspartate [cytosol] + 0.000223 GSH [cytosol] + 0.004126 Sulfate [cytosol] + 0.28742 L-Arginine [cytosol] + 0.129799 CTP [cytosol] + 0.255712 L-Glutamine [cytosol] + 0.209684 L-Serine [cytosol] + 0.000223 TPP [cytosol] + 0.149336 L-Methionine [cytosol] + 0.140101 UTP [cytosol] + 0.004952 Ca2+ [cytosol] + 0.055234 L-Tryptophan [cytosol] + 0.180021 L-Phenylalanine [cytosol] + 0.133993 L-Tyrosine [cytosol] + 3.1e-05 Malonyl-CoA [cytosol] + 9.8e-05 Succinyl-CoA [cytosol] + 0.088988 L-Cysteine [cytosol] + 0.000223 Tetrahydrofolate [cytosol] + 2e-06 btn [cytosol] + 0.437778 L-Leucine [cytosol] + 0.024805 dATP [cytosol] + 0.03327 Putrescine [cytosol] + 0.092056 L-Histidine [cytosol] + 0.000223 5-10-Methylenetetrahydrofolate [cytosol] + 0.214798 L-Proline [cytosol] + 0.234232 L-Asparagine [cytosol] + 2.4e-05 Co2+ [cytosol] + 0.154187 glycogen [cytosol] + 0.411184 L-Valine [cytosol] + 0.246506 L-Threonine [cytosol] + 0.000223 adocbl [cytosol] + 0.000223 10-Formyltetrahydrofolate [cytosol] + 0.18569 K+ [cytosol] + 0.000223 chor [cytosol] + 0.000223 Riboflavin [cytosol] + 0.025612 dGTP [cytosol] + 0.000307 ni2 [cytosol] + 0.008253 Mg [cytosol] + 0.006744 Spermidine [cytosol] + 0.000223 QH2 [cytosol] + 0.282306 L-Isoleucine [cytosol] + 0.000223 5mthf [cytosol] + 0.025612 dCTP [cytosol] + 0.024805 TTP [cytosol] + 0.004952 cl [cytosol] + 0.000223 Siroheme [cytosol] + 0.012379 NH3 [cytosol] + 5.5e-05 udcpdp [cytosol] + 0.000223 Menaquinol [cytosol] + 7e-06 Molybdate [cytosol] + 0.000116 Bis-molybdopterin guanine dinucleotide [cytosol] + 0.002944 clpn160 [periplasm] + 0.00229 clpn161 [periplasm] + 0.00118 clpn181 [periplasm] + 0.008151 colipa [extracellular space] + 0.000674 cu2 [cytosol] + 0.000223 Enterochelin [cytosol] + 0.007428 fe3 [cytosol] + 0.000223 Heme O C49H56FeN4O5 [cytosol] + 3e-06 Lipoate (protein bound) [cytosol] + 7e-06 Molybdopterin cytosine dinucleotide [cytosol] + 7e-06 Molybdopterin guanine dinucleotide [cytosol] + 0.001345 murein3p3p [periplasm] + 0.000605 murein3px4p [periplasm] + 0.005381 murein4p4p [periplasm] + 0.005448 murein4px4p [periplasm] + 0.000673 murein4px4px4p [periplasm] + 0.012366 Phosphatidylethanolamine (dihexadecanoyl, n-C16:0) [cytosol] + 0.031798 pe160 [periplasm] + 0.009618 Phosphatidylethanolamine (dihexadec-9enoyl, n-C16:1) [cytosol] + 0.024732 pe161 [periplasm] + 0.004957 Phosphatidylethanolamine (dioctadec-11-enoyl, n-C18:1) [cytosol] + 0.012747 pe181 [periplasm] + 0.005707 Phosphatidylglycerol (dihexadecanoyl, n-C16:0) [cytosol] + 0.004892 pg160 [periplasm] + 0.004439 Phosphatidylglycerol (dihexadec-9-enoyl, n-C16:1) [cytosol] + 0.003805 pg161 [periplasm] + 0.002288 Phosphatidylglycerol (dioctadec-11-enoyl, n-C18:1) [cytosol] + 0.001961 pg181 [periplasm] → 53.95 ADP [cytosol] + 53.9459 Phosphate [cytosol] + 0.749831 PPi [cytosol] + 53.95 H+ [cytosol]. E. coli biomass objective function (iJO1366) - WT - with 53.95 GAM estimate, no gene assigned.
- H2O + clpn161 → H+ + pa161 + pg161 in the periplasm. ijo1366_ECOLI_1223_CLPNH161pp, no gene assigned.
- H2O + pa161 → 12dgr161 + Phosphate in the periplasm. ijo1366_ECOLI_1288_PAPA161pp, no gene assigned.
- H2O + pa161 → 2hdec9eg3p + hdcea in the periplasm. ijo1366_ECOLI_1290_PLIPA1A161pp, no gene assigned.
- H2O + pa161 → 1hdec9eg3p + H+ + hdcea in the periplasm. ijo1366_ECOLI_1289_PLIPA2A161pp, no gene assigned.
- 1hdec9eg3p + H2O → H+ + glyc3p + hdcea in the periplasm. ijo1366_ECOLI_1195_LPLIPAL1A161pp, no gene assigned.
- H2O + pg161 → 2agpg161 + H+ + hdcea in the periplasm. ijo1366_ECOLI_1320_PLIPA1G161pp, no gene assigned.
- H2O + pg161 → 1agpg161 + H+ + hdcea in the periplasm. ijo1366_ECOLI_1319_PLIPA2G161pp, no gene assigned.
- 1agpg161 + H2O → H+ + g3pg + hdcea in the periplasm. ijo1366_ECOLI_1191_LPLIPAL1G161pp, no gene assigned.
- H2O + clpn181 → H+ + pa181 + pg181 in the periplasm. ijo1366_ECOLI_1225_CLPNH181pp, no gene assigned.
- H2O + pa181 → 12dgr181 + Phosphate in the periplasm. ijo1366_ECOLI_1294_PAPA181pp, no gene assigned.
- H2O + pa181 → 1odec11eg3p + H+ + ocdcea in the periplasm. ijo1366_ECOLI_1295_PLIPA2A181pp, no gene assigned.
- 1odec11eg3p + H2O → H+ + glyc3p + ocdcea in the periplasm. ijo1366_ECOLI_1197_LPLIPAL1A181pp, no gene assigned.
- H2O + pa181 → 2odec11eg3p + ocdcea in the periplasm. ijo1366_ECOLI_1296_PLIPA1A181pp, no gene assigned.
- H2O + pg181 → 2agpg181 + H+ + ocdcea in the periplasm. ijo1366_ECOLI_1324_PLIPA1G181pp, no gene assigned.
- H2O + pg181 → 1agpg181 + H+ + ocdcea in the periplasm. ijo1366_ECOLI_1323_PLIPA2G181pp, no gene assigned.
- 1agpg181 + H2O → H+ + g3pg + ocdcea in the periplasm. ijo1366_ECOLI_1193_LPLIPAL1G181pp, no gene assigned.
- H2O + clpn120 → H+ + pa120 + pg120 in the periplasm. ijo1366_ECOLI_1219_CLPNH120pp, no gene assigned.
- H2O + pa120 → 1ddecg3p + H+ + ddca in the periplasm. ijo1366_ECOLI_1277_PLIPA2A120pp, no gene assigned.
- 1ddecg3p + H2O → H+ + glyc3p + ddca in the periplasm. ijo1366_ECOLI_1194_LPLIPAL1A120pp, no gene assigned.
- H2O + pa120 → 2ddecg3p + ddca in the periplasm. ijo1366_ECOLI_1278_PLIPA1A120pp, no gene assigned.
- H2O + pa120 → 12dgr120 + Phosphate in the periplasm. ijo1366_ECOLI_1276_PAPA120pp, no gene assigned.
- H2O + pg120 → 1agpg120 + H+ + ddca in the periplasm. ijo1366_ECOLI_1311_PLIPA2G120pp, no gene assigned.
- 1agpg120 + H2O → H+ + ddca + g3pg in the periplasm. ijo1366_ECOLI_1187_LPLIPAL1G120pp, no gene assigned.
- H2O + pg120 → 2agpg120 + H+ + ddca in the periplasm. ijo1366_ECOLI_1312_PLIPA1G120pp, no gene assigned.
- H2O + clpn180 → H+ + pa180 + pg180 in the periplasm. ijo1366_ECOLI_1224_CLPNH180pp, no gene assigned.
- H2O + pa180 → 1odecg3p + H+ + ocdca in the periplasm. ijo1366_ECOLI_1292_PLIPA2A180pp, no gene assigned.
- 1odecg3p + H2O → H+ + glyc3p + ocdca in the periplasm. ijo1366_ECOLI_1198_LPLIPAL1A180pp, no gene assigned.
- H2O + pa180 → 2odecg3p + ocdca in the periplasm. ijo1366_ECOLI_1293_PLIPA1A180pp, no gene assigned.
- H2O + pa180 → 12dgr180 + Phosphate in the periplasm. ijo1366_ECOLI_1291_PAPA180pp, no gene assigned.
- H2O + pg180 → 2agpg180 + H+ + ocdca in the periplasm. ijo1366_ECOLI_1322_PLIPA1G180pp, no gene assigned.
- H2O + pg180 → 1agpg180 + H+ + ocdca in the periplasm. ijo1366_ECOLI_1321_PLIPA2G180pp, no gene assigned.
- 1agpg180 + H2O → H+ + ocdca + g3pg in the periplasm. ijo1366_ECOLI_1192_LPLIPAL1G180pp, no gene assigned.
- H2O + clpn141 → H+ + pa141 + pg141 in the periplasm. ijo1366_ECOLI_1221_CLPNH141pp, no gene assigned.
- H2O + pa141 → 12dgr141 + Phosphate in the periplasm. ijo1366_ECOLI_1282_PAPA141pp, no gene assigned.
- H2O + pa141 → 1tdec7eg3p + H+ + ttdcea in the periplasm. ijo1366_ECOLI_1283_PLIPA2A141pp, no gene assigned.
- 1tdec7eg3p + H2O → H+ + glyc3p + ttdcea in the periplasm. ijo1366_ECOLI_1199_LPLIPAL1A141pp, no gene assigned.
- H2O + pa141 → 2tdec7eg3p + ttdcea in the periplasm. ijo1366_ECOLI_1284_PLIPA1A141pp, no gene assigned.
- H2O + pg141 → 2agpg141 + H+ + ttdcea in the periplasm. ijo1366_ECOLI_1316_PLIPA1G141pp, no gene assigned.
- H2O + pg141 → 1agpg141 + H+ + ttdcea in the periplasm. ijo1366_ECOLI_1315_PLIPA2G141pp, no gene assigned.
- 1agpg141 + H2O → H+ + g3pg + ttdcea in the periplasm. ijo1366_ECOLI_1189_LPLIPAL1G141pp, no gene assigned.
- H2O + clpn140 → H+ + pa140 + pg140 in the periplasm. ijo1366_ECOLI_1220_CLPNH140pp, no gene assigned.
- H2O + pa140 → 12dgr140 + Phosphate in the periplasm. ijo1366_ECOLI_1279_PAPA140pp, no gene assigned.
- H2O + pa140 → 2tdecg3p + ttdca in the periplasm. ijo1366_ECOLI_1281_PLIPA1A140pp, no gene assigned.
- H2O + pa140 → 1tdecg3p + H+ + ttdca in the periplasm. ijo1366_ECOLI_1280_PLIPA2A140pp, no gene assigned.
- 1tdecg3p + H2O → H+ + glyc3p + ttdca in the periplasm. ijo1366_ECOLI_1200_LPLIPAL1A140pp, no gene assigned.
- H2O + pg140 → 1agpg140 + H+ + ttdca in the periplasm. ijo1366_ECOLI_1313_PLIPA2G140pp, no gene assigned.
- 1agpg140 + H2O → H+ + g3pg + ttdca in the periplasm. ijo1366_ECOLI_1188_LPLIPAL1G140pp, no gene assigned.
- H2O + pg140 → 2agpg140 + H+ + ttdca in the periplasm. ijo1366_ECOLI_1314_PLIPA1G140pp, no gene assigned.
- H2O + O2 + tym → h2o2 + nh4 + 4hoxpacd in the periplasm. ijo1366_ECOLI_1275_TYROXDApp, no gene assigned.
- H2O + pe180 → 1agpe180 + H+ + ocdca in the periplasm. ijo1366_ECOLI_1307_PLIPA2E180pp, no gene assigned.
- 1agpe180 + H2O → H+ + Glycerophosphoethanolamine + ocdca in the periplasm. ijo1366_ECOLI_1185_LPLIPAL1E180pp, no gene assigned.
- H2O + Glycerophosphoethanolamine → H+ + glyc3p + etha in the periplasm. ijo1366_ECOLI_1244_GPDDA2pp, no gene assigned.
- arg-L + H+ → co2 + agm in the periplasm. ijo1366_ECOLI_1217_ARGDCpp, no gene assigned.
- H2O + pe140 → 1agpe140 + H+ + ttdca in the periplasm. ijo1366_ECOLI_1299_PLIPA2E140pp, no gene assigned.
- 1agpe140 + H2O → H+ + Glycerophosphoethanolamine + ttdca in the periplasm. ijo1366_ECOLI_1181_LPLIPAL1E140pp, no gene assigned.
- H2O + r5p → Phosphate + rib-D in the periplasm. ijo1366_ECOLI_1334_R5PPpp, no gene assigned.
- H2O + gtp → Phosphate + gdp + H+ in the periplasm. ijo1366_ECOLI_1255_NTP3pp, no gene assigned.
- h + hdca + lipa → h2o + halipa in the extracellular space. ijo1366_ECOLI_2083_LIPAHTex, no gene assigned.
- murein5p5p → ala-D + murein5px4p in the periplasm. ijo1366_ECOLI_1353_MCTP1App, no gene assigned.
- H2O [cytosol] + ATP [cytosol] + NAD [cytosol] + NADP [cytosol] + CoA [cytosol] + FAD [cytosol] + Pyridoxal phosphate [cytosol] + S-Adenosyl-L-methionine [cytosol] + Fe2+ [cytosol] + L-Glutamate [cytosol] + Heme [cytosol] + Manganese [cytosol] + Glycine [cytosol] + Zn2+ [cytosol] + L-Alanine [cytosol] + GTP [cytosol] + L-Lysine [cytosol] + L-Aspartate [cytosol] + Sulfate [cytosol] + L-Arginine [cytosol] + CTP [cytosol] + L-Glutamine [cytosol] + L-Serine [cytosol] + TPP [cytosol] + L-Methionine [cytosol] + UTP [cytosol] + Ca2+ [cytosol] + L-Tryptophan [cytosol] + L-Phenylalanine [cytosol] + L-Tyrosine [cytosol] + L-Cysteine [cytosol] + Tetrahydrofolate [cytosol] + C00115 [cytosol] + L-Leucine [cytosol] + dATP [cytosol] + L-Histidine [cytosol] + 5-10-Methylenetetrahydrofolate [cytosol] + L-Proline [cytosol] + L-Asparagine [cytosol] + Co2+ [cytosol] + L-Valine [cytosol] + L-Threonine [cytosol] + 10-Formyltetrahydrofolate [cytosol] + K+ [cytosol] + Riboflavin [cytosol] + dGTP [cytosol] + Mg [cytosol] + L-Isoleucine [cytosol] + dCTP [cytosol] + TTP [cytosol] + Siroheme [cytosol] + NH3 [cytosol] + C03543 [cytosol] + 2-Octaprenyl-6-hydroxyphenol [cytosol] + kdo2-lipid iva [extracellular space] + Molybdate [cytosol] + cu2 [cytosol] + fe3 [cytosol] + murein5px4p [periplasm] + Phosphatidylethanolamine (dihexadecanoyl, n-C16:0) [cytosol] + pe160 [periplasm] + Phosphatidylethanolamine (dihexadec-9enoyl, n-C16:1) [cytosol] + pe161 [periplasm] → ADP [cytosol] + Phosphate [cytosol] + PPi [cytosol] + H+ [cytosol]. ECOLI_1_Biomass, no gene assigned.
- H2O + murein5px4p → alaala + murein3px4p in the periplasm. ijo1366_ECOLI_1271_MLDCP1App, no gene assigned.
- H2O + murein3px4p → murein4p3p in the periplasm. ijo1366_ECOLI_1259_MDDEP2pp, no gene assigned.
- murein4p3p → anhgm3p + anhgm4p in the periplasm. ijo1366_ECOLI_1350_MLTGY2pp, no gene assigned.
- H2O + anhgm3p → LalaDgluMdap + anhgm in the periplasm. ijo1366_ECOLI_1214_AGM3PApp, no gene assigned.
- H2O + anhgm4p → LalaDgluMdapDala + anhgm in the periplasm. ijo1366_ECOLI_1216_AGM4PApp, no gene assigned.
- H2O + LalaDgluMdapDala → ala-D + LalaDgluMdap in the periplasm. ijo1366_ECOLI_1346_4PCPpp, no gene assigned.
- H2O + anhgm4p → ala-D + anhgm3p in the periplasm. ijo1366_ECOLI_1215_AGM4PCPpp, no gene assigned.
- H2O + murein4p3p → ala-D + murein3p3p in the periplasm. ijo1366_ECOLI_1260_MLDCP2Bpp, no gene assigned.
- murein3p3p → 2 anhgm3p in the periplasm. ijo1366_ECOLI_1349_MLTGY3pp, no gene assigned.
- H2O + murein5px4p → murein5p4p in the periplasm. ijo1366_ECOLI_1272_MDDEP3pp, no gene assigned.
- H2O + murein5p4p → ala-D + murein4p4p in the periplasm. ijo1366_ECOLI_1265_MDDCP4pp, no gene assigned.
- murein4p4p → 2 anhgm4p in the periplasm. ijo1366_ECOLI_1351_MLTGY1pp, no gene assigned.
- H2O + murein4p4p → ala-D + murein4p3p in the periplasm. ijo1366_ECOLI_1261_MLDCP1Bpp, no gene assigned.
- H2O + murein5px4p → ala-D + murein4px4p in the periplasm. ijo1366_ECOLI_1270_MDDCP1pp, no gene assigned.
- H2O + murein4px4p → murein4p4p in the periplasm. ijo1366_ECOLI_1262_MDDEP1pp, no gene assigned.
- 2.6e-05 [2Fe-2S] iron-sulfur cluster [cytosol] + 0.00026 [4Fe-4S] iron-sulfur cluster [cytosol] + 48.6015 H2O [cytosol] + 54.1248 ATP [cytosol] + 0.001831 NAD [cytosol] + 0.000447 NADP [cytosol] + 0.000576 CoA [cytosol] + 0.000223 FAD [cytosol] + 0.000223 Pyridoxal phosphate [cytosol] + 0.000223 S-Adenosyl-L-methionine [cytosol] + 0.006715 Fe2+ [cytosol] + 0.26316 L-Glutamate [cytosol] + 0.000223 Heme [cytosol] + 0.000691 Manganese [cytosol] + 0.612638 Glycine [cytosol] + 0.000341 Zn2+ [cytosol] + 0.513689 L-Alanine [cytosol] + 0.215096 GTP [cytosol] + 0.343161 L-Lysine [cytosol] + 0.241055 L-Aspartate [cytosol] + 0.004338 Sulfate [cytosol] + 0.295792 L-Arginine [cytosol] + 0.133508 CTP [cytosol] + 0.26316 L-Glutamine [cytosol] + 0.215792 L-Serine [cytosol] + 0.000223 TPP [cytosol] + 0.153686 L-Methionine [cytosol] + 0.144104 UTP [cytosol] + 0.005205 Ca2+ [cytosol] + 0.056843 L-Tryptophan [cytosol] + 0.185265 L-Phenylalanine [cytosol] + 0.137896 L-Tyrosine [cytosol] + 0.09158 L-Cysteine [cytosol] + 0.000223 Tetrahydrofolate [cytosol] + 2e-06 btn [cytosol] + 0.450531 L-Leucine [cytosol] + 0.026166 dATP [cytosol] + 0.094738 L-Histidine [cytosol] + 0.000223 5-10-Methylenetetrahydrofolate [cytosol] + 0.221055 L-Proline [cytosol] + 0.241055 L-Asparagine [cytosol] + 2.5e-05 Co2+ [cytosol] + 0.423162 L-Valine [cytosol] + 0.253687 L-Threonine [cytosol] + 0.000223 10-Formyltetrahydrofolate [cytosol] + 0.195193 K+ [cytosol] + 0.000223 Riboflavin [cytosol] + 0.027017 dGTP [cytosol] + 0.000323 ni2 [cytosol] + 0.008675 Mg [cytosol] + 0.290529 L-Isoleucine [cytosol] + 0.027017 dCTP [cytosol] + 0.026166 TTP [cytosol] + 0.005205 cl [cytosol] + 0.000223 Siroheme [cytosol] + 0.013013 NH3 [cytosol] + 5.5e-05 udcpdp [cytosol] + 0.000223 2-Octaprenyl-6-hydroxyphenol [cytosol] + 0.019456 kdo2-lipid iva [extracellular space] + 7e-06 Molybdate [cytosol] + 0.000122 Bis-molybdopterin guanine dinucleotide [cytosol] + 0.000709 cu2 [cytosol] + 0.007808 fe3 [cytosol] + 0.013894 murein5px4p [periplasm] + 0.017868 Phosphatidylethanolamine (dihexadecanoyl, n-C16:0) [cytosol] + 0.045946 pe160 [periplasm] + 0.054154 Phosphatidylethanolamine (dihexadec-9enoyl, n-C16:1) [cytosol] + 0.02106 pe161 [periplasm] → 53.95 ADP [cytosol] + 53.9457 Phosphate [cytosol] + 0.773903 PPi [cytosol] + 53.95 H+ [cytosol]. E. coli biomass objective function (iJO1366) - core - with 53.95 GAM estimate, no gene assigned.
- H2O + dump → Phosphate + duri in the periplasm. ijo1366_ECOLI_1239_NTD1pp, no gene assigned.
- 14glucan → malthx in the periplasm. ijo1366_ECOLI_1179_AAMYLpp, no gene assigned.
- H2O + pe120 → 2agpe120 + H+ + ddca in the periplasm. ijo1366_ECOLI_1298_PLIPA1E120pp, no gene assigned.
- fe3 + fe3hox-un → fe3hox in the extracellular space. ECOLI_2080_FE3HOXexs, no gene assigned.
- H2O + 23cgmp → H+ + 3gmp in the periplasm. ijo1366_ECOLI_1203_23PDE9pp, no gene assigned.
- H2O + 3gmp → Phosphate + gsn in the periplasm. ijo1366_ECOLI_1207_3NTD9pp, no gene assigned.
- H2O + tyrp → Phosphate + tyr-L in the periplasm. ijo1366_ECOLI_1337_TYRPpp, no gene assigned.
- H2O + g3pi → H+ + glyc3p + inost in the periplasm. ijo1366_ECOLI_1246_GPDDA5pp, no gene assigned.
- H2O + asn-L → asp-L + nh4 in the periplasm. ijo1366_ECOLI_1218_ASNNpp, no gene assigned.
- H2O + O2 + dopa → h2o2 + nh4 + 34dhpac in the periplasm. ijo1366_ECOLI_1235_42A12BOOXpp, no gene assigned.
- H2O + gmp → Phosphate + gsn in the periplasm. ijo1366_ECOLI_1253_NTD9pp, no gene assigned.
- H2O + 23ccmp → H+ + 3cmp in the periplasm. ijo1366_ECOLI_1202_23PDE4pp, no gene assigned.
- H2O + 3cmp → Phosphate + cytd in the periplasm. ijo1366_ECOLI_1206_3NTD4pp, no gene assigned.
- H2O + amp → Phosphate + adn in the periplasm. ijo1366_ECOLI_1213_NTD7pp, no gene assigned.
- cpgn-un + fe3 → cpgn in the extracellular space. ijo1366_ECOLI_2078_CPGNexs, no gene assigned.
- H2O + pe160 → 1agpe160 + H+ + hdca in the periplasm. ijo1366_ECOLI_1303_PLIPA2E160pp, no gene assigned.
- 1agpe160 + H2O → H+ + hdca + Glycerophosphoethanolamine in the periplasm. ijo1366_ECOLI_1183_LPLIPAL1E160pp, no gene assigned.
- H2O + udpacgal → 2 H+ + ump + acgal1p in the periplasm. ijo1366_ECOLI_1340_UACGALPpp, no gene assigned.
- H2O + ump → Phosphate + uri in the periplasm. ijo1366_ECOLI_1344_NTD2pp, no gene assigned.
- H2O + acgal1p → Phosphate + acgal in the periplasm. ijo1366_ECOLI_1209_ACGAL1PPpp, no gene assigned.
- H2O + murein5p5p → alaala + murein5p3p in the periplasm. ijo1366_ECOLI_1267_MLDCP2App, no gene assigned.
- H2O + murein5p3p → ala-D + murein4p3p in the periplasm. ijo1366_ECOLI_1264_MDDCP5pp, no gene assigned.
- lipa + pe181 → 12dgr181 + enlipa in the periplasm. ijo1366_ECOLI_1348_PETNT181pp, no gene assigned.
- H2O + 23cump → H+ + 3ump in the periplasm. ijo1366_ECOLI_1204_23PDE2pp, no gene assigned.
- H2O + 3ump → Phosphate + uri in the periplasm. ijo1366_ECOLI_1208_3NTD2pp, no gene assigned.
- H2O + gthrd → glu-L + cgly in the periplasm. ijo1366_ECOLI_1254_GTHRDHpp, no gene assigned.
- O2 + 4 H+ + 4 cu → 2 H2O + 4 cu2 in the periplasm. ijo1366_ECOLI_1176_CU1Opp, no gene assigned.
- H2O + murein5p5p → ala-D + murein5p4p in the periplasm. ijo1366_ECOLI_1266_MDDCP3pp, no gene assigned.
- H2O + thrp → Phosphate + thr-L in the periplasm. ijo1366_ECOLI_1335_PTHRpp, no gene assigned.
- H2O + dimp → Phosphate + din in the periplasm. ijo1366_ECOLI_1234_NTD12pp, no gene assigned.
- H2O + g3ps → ser-L + H+ + glyc3p in the periplasm. ijo1366_ECOLI_1247_GPDDA3pp, no gene assigned.
- enter + fe3 → feenter in the extracellular space. ijo1366_ECOLI_2079_FEENTERexs, no gene assigned.
- murein5p5p5p → 2 ala-D + murein5px4px4p in the periplasm. ijo1366_ECOLI_1355_MCTP2App, no gene assigned.
- H2O + murein5px4px4p → ala-D + murein4px4px4p in the periplasm. ijo1366_ECOLI_1273_MDDCP2pp, no gene assigned.
- H2O + murein4px4px4p → murein4px4p4p in the periplasm. ijo1366_ECOLI_1263_MDDEP4pp, no gene assigned.
- murein4px4p4p → anhgm4p + murein4px4p in the periplasm. ijo1366_ECOLI_1352_MLTGY4pp, no gene assigned.
- H2O + pe161 → 2agpe161 + H+ + hdcea in the periplasm. ijo1366_ECOLI_1306_PLIPA1E161pp, no gene assigned.
- H2O + cmp → Phosphate + cytd in the periplasm. ijo1366_ECOLI_1226_NTD4pp, no gene assigned.
- H2O + pe181 → 2agpe181 + H+ + ocdcea in the periplasm. ijo1366_ECOLI_1310_PLIPA1E181pp, no gene assigned.
- H2O + pe161 → 1agpe161 + H+ + hdcea in the periplasm. ijo1366_ECOLI_1305_PLIPA2E161pp, no gene assigned.
- 1agpe161 + H2O → H+ + Glycerophosphoethanolamine + hdcea in the periplasm. ijo1366_ECOLI_1184_LPLIPAL1E161pp, no gene assigned.
- 6 H2O + minohp → 6 Phosphate + inost in the periplasm. ijo1366_ECOLI_1178_PHYTSpp, no gene assigned.
- H2O + LACT → glc-D + gal in the periplasm. ijo1366_ECOLI_1257_LACZpp, no gene assigned.
- colipa + uLa4n → udcpp + acolipa in the periplasm. ijo1366_ECOLI_1229_LA4NTpp, no gene assigned.
- H2O + g3pc → H+ + glyc3p + chol in the periplasm. ijo1366_ECOLI_1243_GPDDA1pp, no gene assigned.
- H2O + udpgal → 2 H+ + ump + gal1p in the periplasm. ijo1366_ECOLI_1342_UDPGALPpp, no gene assigned.
- H2O + gal1p → Phosphate + gal in the periplasm. ijo1366_ECOLI_1249_GAL1PPpp, no gene assigned.
- H2O + pgp180 → Phosphate + pg180 in the periplasm. ijo1366_ECOLI_1330_PGPP180pp, no gene assigned.
- H2O + pe120 → 1agpe120 + H+ + ddca in the periplasm. ijo1366_ECOLI_1297_PLIPA2E120pp, no gene assigned.
- 1agpe120 + H2O → H+ + Glycerophosphoethanolamine + ddca in the periplasm. ijo1366_ECOLI_1180_LPLIPAL1E120pp, no gene assigned.
- gal-bD → gal in the periplasm. ijo1366_ECOLI_1248_GALM2pp, no gene assigned.
- H2O + pe140 → 2agpe140 + H+ + ttdca in the periplasm. ijo1366_ECOLI_1300_PLIPA1E140pp, no gene assigned.
- H2O + udpg → 2 H+ + g1p + ump in the periplasm. ijo1366_ECOLI_1341_UDPGPpp, no gene assigned.
- H2O + g1p → Phosphate + glc-D in the periplasm. ijo1366_ECOLI_1242_G1PPpp, no gene assigned.
- H2O + udpglcur → 2 H+ + ump + glcur1p in the periplasm. ijo1366_ECOLI_1343_UGLCURPpp, no gene assigned.
- H2O + glcur1p → Phosphate + glcur in the periplasm. ijo1366_ECOLI_1250_GUR1PPpp, no gene assigned.
- H2O + pe141 → 1agpe141 + H+ + ttdcea in the periplasm. ijo1366_ECOLI_1301_PLIPA2E141pp, no gene assigned.
- 1agpe141 + H2O → H+ + Glycerophosphoethanolamine + ttdcea in the periplasm. ijo1366_ECOLI_1182_LPLIPAL1E141pp, no gene assigned.
- h + hdca + colipa → h2o + hacolipa in the extracellular space. ijo1366_ECOLI_2077_LIPAHT2ex, no gene assigned.
- H2O + dAMP → Phosphate + dad-2 in the periplasm. ijo1366_ECOLI_1231_NTD6pp, no gene assigned.
- murein5p5p → alaala + murein5px3p in the periplasm. ijo1366_ECOLI_1354_MCTP1Bpp, no gene assigned.
- H2O + murein5px3p → alaala + murein3px3p in the periplasm. ijo1366_ECOLI_1268_MLDCP3App, no gene assigned.
- H2O + murein3px3p → murein3p3p in the periplasm. ijo1366_ECOLI_1258_MLDEP1pp, no gene assigned.
- H2O + murein5px3p → murein5p3p in the periplasm. ijo1366_ECOLI_1269_MLDEP2pp, no gene assigned.
- fe3 + fecrm-un → fecrm in the extracellular space. ECOLI_2081_FECRMexs, no gene assigned.
- H2O + pgp181 → Phosphate + pg181 in the periplasm. ijo1366_ECOLI_1331_PGPP181pp, no gene assigned.
- H2O + dtmp → Phosphate + thymd in the periplasm. ijo1366_ECOLI_1238_NTD5pp, no gene assigned.
- 2 unagamuf → H+ + C03543 + eca2und in the periplasm. ECOLI_1175_ECAP1pp, no gene assigned.
- H2O + C03543 → Phosphate + H+ + udcpp in the periplasm. ECOLI_1339_UDCPDPpp, no gene assigned.
- eca2und + unagamuf → H+ + C03543 + eca3und in the periplasm. ECOLI_1240_ECAP2pp, no gene assigned.
- eca3und + unagamuf → H+ + C03543 + eca4und in the periplasm. ECOLI_1241_ECAP3pp, no gene assigned.
- colipa + eca4und → H+ + C03543 + eca4colipa in the periplasm. ECOLI_1227_ECA4OALpp, no gene assigned.
- colipa + eca4und → H+ + eca4colipa + Undecaprenyl diphosphate; C04574 in the periplasm. Enterobacterial common antigen (x4) O-antigen ligase (periplasm), no gene assigned.
- colipa + Undecaprenyl diphosphate; C04574 → udcpp + Core oligosaccharide lipid A diphosphate in the periplasm. Lipid A core kinase (periplasm), no gene assigned.
- H2O + Undecaprenyl diphosphate; C04574 → Phosphate + H+ + udcpp in the periplasm. Undecaprenyl-diphosphatase (periplasm), no gene assigned.
- eca3und + unagamuf → H+ + eca4und + Undecaprenyl diphosphate; C04574 in the periplasm. Enterobacterial common antigen polymerase (periplasm), no gene assigned.
- eca2und + unagamuf → H+ + eca3und + Undecaprenyl diphosphate; C04574 in the periplasm. Enterobacterial common antigen polymerase (periplasm), no gene assigned.
- H2O + pgp120 → Phosphate + pg120 in the periplasm. ijo1366_ECOLI_1325_PGPP120pp, no gene assigned.
- H2O + pe181 → 1agpe181 + H+ + ocdcea in the periplasm. ijo1366_ECOLI_1309_PLIPA2E181pp, no gene assigned.
- 1agpe181 + H2O → H+ + Glycerophosphoethanolamine + ocdcea in the periplasm. ijo1366_ECOLI_1186_LPLIPAL1E181pp, no gene assigned.
- H2O + pe141 → 2agpe141 + H+ + ttdcea in the periplasm. ijo1366_ECOLI_1302_PLIPA1E141pp, no gene assigned.
- H2O + uacgam → 2 H+ + ump + acgam1p in the periplasm. ijo1366_ECOLI_1338_UACGAMPpp, no gene assigned.
- H2O + acgam1p → Phosphate + acgam in the periplasm. ijo1366_ECOLI_1210_ACGAM1PPpp, no gene assigned.
- H2O + tre → 2 glc-D in the periplasm. ijo1366_ECOLI_1336_TREHpp, no gene assigned.
- H2O + pgp161 → Phosphate + pg161 in the periplasm. ijo1366_ECOLI_1329_PGPP161pp, no gene assigned.
- H2O + 23camp → H+ + 3amp in the periplasm. ijo1366_ECOLI_1201_23PDE7pp, no gene assigned.
- H2O + 3amp → Phosphate + adn in the periplasm. ijo1366_ECOLI_1205_3NTD7pp, no gene assigned.
- H2O + imp → Phosphate + ins in the periplasm. ijo1366_ECOLI_1256_NTD11pp, no gene assigned.
- H2O + pgp140 → Phosphate + pg140 in the periplasm. ijo1366_ECOLI_1326_PGPP140pp, no gene assigned.
- H2O + pgp160 → Phosphate + pg160 in the periplasm. ijo1366_ECOLI_1328_PGPP160pp, no gene assigned.
- H2O + ppt → Phosphate + h2 in the periplasm. ijo1366_ECOLI_1332_PPTHpp, no gene assigned.
- arbtn + fe3 → arbtn in the extracellular space. ECOLI_2076_ARBTNexs, no gene assigned.
- H2O + pser-L → Phosphate + ser-L in the periplasm. ijo1366_ECOLI_1333_PSP_Lpp, no gene assigned.
- H2O + pe160 → 2agpe160 + H+ + hdca in the periplasm. ijo1366_ECOLI_1304_PLIPA1E160pp, no gene assigned.
- tsul + cyan → H+ + so3 + tcynt in the periplasm. ijo1366_ECOLI_1230_CYANSTpp, no gene assigned.
- H2O + pgp141 → Phosphate + pg141 in the periplasm. ijo1366_ECOLI_1327_PGPP141pp, no gene assigned.
- lipa + pe161 → 12dgr161 + enlipa in the periplasm. ijo1366_ECOLI_1347_PETNT161pp, no gene assigned.
- fe3 + feoxam-un → feoxam in the extracellular space. ECOLI_2082_FEOXAMexs, no gene assigned.
- H2O + xmp → Phosphate + xtsn in the periplasm. ijo1366_ECOLI_1345_NTD10pp, no gene assigned.
- arbtn + fe3 → Aerobactin in the extracellular space. Aerobactin Fe-loading reaction (spontaneous), no gene assigned.
- 2 unagamuf → H+ + eca2und + Undecaprenyl diphosphate; C04574 in the periplasm. Enterobacterial common antigen polymerase (periplasm), no gene assigned.
- fe3 + fe3hox-un → fe3hox in the extracellular space. Fe(III) hydroxamate Fe-loading reaction (spontaneaous), no gene assigned.
- fe3 + fecrm-un → fecrm in the extracellular space. Ferrichrome Fe(III)-loading reaction (spontaneous), no gene assigned.
- fe3 + feoxam-un → feoxam in the extracellular space. Ferroxamine Fe3-loading reaction (spontaneous), no gene assigned.
- H2O + acorn → Acetate + orn in the cytosol. ijo1366_ECOLI_325_ACODA, no gene assigned.
- cbp + orn ⇌ Phosphate + H+ + citr-L in the cytosol. ijo1366_ECOLI_588_OCBT, no gene assigned.
- gam1p ⇌ gam6p in the cytosol. ijo1366_ECOLI_795_PGAMT, no gene assigned.
- H2O + gam6p → D-fructose-6-phosphate + NH3 in the cytosol. ijo1366_ECOLI_796_G6PDA, no gene assigned.
- NAD + sbt6p ⇌ NADH + H+ + D-fructose-6-phosphate in the cytosol. ijo1366_ECOLI_1103_SBTPD, no gene assigned.
- L-Glutamine + D-fructose-6-phosphate → L-Glutamate + gam6p in the cytosol. ijo1366_ECOLI_734_GF6PTA, no gene assigned.
- L-Glutamate + 3php → 2-Oxoglutarate + pser-L in the cytosol. ijo1366_ECOLI_243_PSERT, no gene assigned.
- O2 + 2-Oxoglutarate + 5-Hydroxymethyluracil ⇌ H2O + CO2 + Succinate + 5-Formyluracil in the cytosol. 5-hydroxymethyluracil,2-oxoglutarate:oxygen oxidoreductase, no gene assigned.
- Succinate + Q → fum + QH2 in the cytosol. ijo1366_ECOLI_1130_SUCDi, no gene assigned.
- 25aics ⇌ fum + aicar in the cytosol. ijo1366_ECOLI_73_ADSL2r, no gene assigned.
- argsuc ⇌ L-Arginine + fum in the cytosol. ijo1366_ECOLI_426_ARGSL, no gene assigned.
- L-Arginine + H+ → CO2 + agm in the cytosol. ijo1366_ECOLI_424_ARGDC, no gene assigned.
- H2O + agm → urea + Putrescine in the cytosol. ijo1366_ECOLI_359_AGMT, no gene assigned.
- H2O + Biuret ⇌ CO2 + NH3 + urea in the cytosol. Biuret amidohydrolase, no gene assigned.
- L-Arginine + Succinyl-CoA → CoA + H+ + N2-Succinyl-L-arginine in the cytosol. ijo1366_ECOLI_425_AST, no gene assigned.
- 2 H2O + 2 H+ + N2-Succinyl-L-arginine → CO2 + 2 NH3 + N2-Succinyl-L-ornithine in the cytosol. ijo1366_ECOLI_29_SADH, no gene assigned.
- H2O + fum ⇌ L-Malate in the cytosol. ijo1366_ECOLI_772_FUM, no gene assigned.
- NADP + L-Malate → NADPH + CO2 + Pyruvate in the cytosol. ijo1366_ECOLI_1080_ME2, no gene assigned.